One subsystem of EMBL GEMs Streptococcus equi subsp zooepidemicus H70, a genome-scale metabolic model of Streptococcus equi subsp zooepidemicus H70: 9 reactions and 8 genes.
The model file names no subsystems; reactions are grouped by the subsystem or pathway that their identifiers have in BiGG, VMH, KEGG or MetaCyc, so a group may be only a fragment of its pathway.

- L-Aspartate + ATP <-> 4-Phospho-L-aspartate + ADP in the cytosol. Aspartate kinase (EC 2.7.2.4), encoded by WP_012677361.1.
- L-Aspartate 4-semialdehyde + Nicotinamide adenine dinucleotide phosphate + Phosphate <-> 4-Phospho-L-aspartate + H+ + Nicotinamide adenine dinucleotide phosphate - reduced in the cytosol. Aspartate-semialdehyde dehydrogenase (EC 1.2.1.11), encoded by WP_012677993.1.
- L-Allo-threonine + Nicotinamide adenine dinucleotide phosphate <-> L-2-Amino-3-oxobutanoate + H+ + Nicotinamide adenine dinucleotide phosphate - reduced in the cytosol. L-allo-threonine dehydrogenase (EC 1.1.1.381), encoded by WP_012677916.1.
- L-Homoserine + Nicotinamide adenine dinucleotide phosphate <-> L-Aspartate 4-semialdehyde + H+ + Nicotinamide adenine dinucleotide phosphate - reduced in the cytosol. Homoserine dehydrogenase (NADPH) (EC 1.1.1.3), encoded by WP_012677895.1.
- ATP + L-Homoserine -> ADP + H+ + O-Phospho-L-homoserine in the cytosol. Homoserine kinase (EC 2.7.1.39), encoded by WP_012677896.1.
- H2O + O-Phospho-L-homoserine -> Phosphate + L-Threonine in the cytosol. Threonine synthase (EC 4.2.3.1), encoded by WP_012677210.1.
- H2O + N-Succinyl-LL-2,6-diaminoheptanedioate -> LL-2,6-Diaminoheptanedioate + Succinate in the cytosol. Succinyl-diaminopimelate desuccinylase (EC 3.5.1.18), encoded by WP_012677808.1 or WP_012678324.1.
- 2-Oxoglutarate + N-Succinyl-LL-2,6-diaminoheptanedioate <-> L-Glutamate + N-Succinyl-2-L-amino-6-oxoheptanedioate in the cytosol. Succinyldiaminopimelate transaminase (EC 2.6.1.17), no gene assigned.
- H2O + Succinyl-CoA + 2,3,4,5-Tetrahydrodipicolinate -> Coenzyme A + N-Succinyl-2-L-amino-6-oxoheptanedioate in the cytosol. Tetrahydrodipicolinate succinylase (EC 2.3.1.117), no gene assigned.

Genes: WP_012677993.1, WP_012677361.1, WP_012677916.1, WP_012677895.1, WP_012677896.1, WP_012677808.1, WP_012678324.1, WP_012677210.1

Subsystem: Threonine and Lysine Metabolism